One subsystem of 1283.980 (emmamglass/Bacterial_Pathogens_GENRE_Database), a genome-scale metabolic model of Staphylococcus haemolyticus: 4 reactions and 1 gene.
The model file names no subsystems; reactions are grouped by the subsystem or pathway that their identifiers have in BiGG, VMH, KEGG or MetaCyc, so a group may be only a fragment of its pathway.
Identifiers like cbb:CLD_2374 are KEGG genes, often of other species, which seem to stand in for this genome's matching genes.

reaction | equation | compartment | EC | gene rule | PMID
Glycochenodeoxycholate amidohydrolase | Glycochenodeoxycholate + H2O <-> Chenodiol + Glycine | cytosol | 3.5.1.24 | cbb:CLD_2374 | -
Glycocholate amidohydrolase | Glycocholate + H2O <-> Cholate + Glycine | cytosol | 3.5.1.24 | cbb:CLD_2374 | -
Taurocholate amidohydrolase | Taurocholate + H2O <-> Taurine + Cholate | cytosol | 3.5.1.24 | cbb:CLD_2374 | -
chenodeoxycholoyltaurine amidohydrolase | Taurochenodeoxycholate + H2O <-> Taurine + Chenodiol | cytosol | 3.5.1.24, 3.5.1.74 | cbb:CLD_2374 | -

Subsystem: Primary bile acid biosynthesis